Isoquinoline alkaloid biosynthesis in Bacillus cereus m1293
Subsystem of AGORA2 Bacillus cereus m1293, a genome-scale metabolic model of Bacillus cereus m1293, version 2.01. It holds 4 reactions and 5 genes.

- 1,2-Dehydroreticulinium + NADPH ⇌ NADP+ + (R)-Reticuline in the cytosol. (R)-reticuline:NADP+ oxidoreductase, encoded by BCERE0001_RS11905.
- S-Adenosyl-L-methionine + Phospholipid olefinic fatty acid ⇌ S-Adenosyl-L-homocysteine + H+ + Phospholipid methylene fatty acid in the cytosol. S-Adenosyl-L-methionine:unsaturated-phospholipid methyltransferase, encoded by BCERE0001_RS07065 or WP_001187667.1.
- Avermectin B2a aglycone + S-Adenosyl-L-methionine ⇌ S-Adenosyl-L-homocysteine + Avermectin A2a aglycone + H+ in the cytosol. S-Adenosyl-L-methionine: Avermectin B2a aglycone methyltransferase, encoded by WP_000428849.1 or BCERE0001_RS05785.
- S-Adenosyl-L-methionine + Epinorgalanthamine ⇌ S-Adenosyl-L-homocysteine + Galanthamine + H+ in the cytosol. S-adenosyl-L-homocysteine:Norgalanthamine N-methyltransferase, encoded by WP_000428849.1 or BCERE0001_RS05785.

Genes: BCERE0001_RS11905, BCERE0001_RS07065, WP_001187667.1, WP_000428849.1, BCERE0001_RS05785